AGORA 1.03 Clostridium sp M62/1: Arginine and proline metabolism
Organism: Clostridium sp M62/1
15 reactions and 20 genes.

reaction | equation | compartment | EC | gene rule | PMID
Adenosylmethionine decarboxylase | S-Adenosyl-L-methionine + H+ <=> S-Adenosylmethioninamine + CO2 | cytosol | - | 411486.3.peg.3109 | -
allophanate hydrolase | Allophanate + H2O + 3 H+ => 2 CO2 + 2 Ammonium | cytosol | 3.5.1.54 | 411486.3.peg.2246 and 411486.3.peg.2247 | -
amidase | 4-Guanidinobutanamide + H2O => 4-Guanidinobutanoate + Ammonium | cytosol | 3.5.1.4 | 411486.3.peg.2580 | -
amidase | H2O + 2-Phenylacetamide => Ammonium + phenylacetate | cytosol | 3.5.1.11, 3.5.1.4 | 411486.3.peg.2580 | -
amidase | Acetamide + H2O => acetate + Ammonium | cytosol | 3.5.1.4 | 411486.3.peg.2580 | -
amidase | Acrylamide + H2O => acrylate + Ammonium | cytosol | 3.5.1.4 | 411486.3.peg.2580 | -
arginine decarboxylase | L-argininium(1+) + H+ => agmatinium(2+) + CO2 | cytosol | 4.1.1.19 | 411486.3.peg.1859 or 411486.3.peg.3108 | -
agmatinase | agmatinium(2+) + H2O => Putrescine + Urea | cytosol | 3.5.3.11 | 411486.3.peg.3106 | -
L-Erythro-4-Hydroxyglutamate:2-Oxoglutarate Aminotransferase | 2-Oxoglutarate + erythro-4-hydroxy-L-glutamate(1-) => 4-hydroxy-2-oxoglutarate(2-) + L-glutamate(1-) | cytosol | 2.6.1.23 | 411486.3.peg.1036 or 411486.3.peg.2129 or 411486.3.peg.2357 or 411486.3.peg.3099 or 411486.3.peg.3308 or 411486.3.peg.671 | -
2-dehydro-3-deoxy-phosphogluconate aldolase | 4-hydroxy-2-oxoglutarate(2-) <=> glyoxylate + pyruvate | cytosol | 4.1.3.16, 4.1.3.42 | 411486.3.peg.3097 or 411486.3.peg.3410 | -
glutamate 5-kinase | ATP + L-glutamate(1-) => ADP + L-Glutamate 5-phosphate | cytosol | 2.7.2.11 | 411486.3.peg.79 | -
Glutamate-5-semialdehyde dehydrogenase, reversible | L-Glutamate 5-phosphate + H+ + NADPH <=> L-Glutamate 5-semialdehyde + NADP+ + phosphate | cytosol | - | 411486.3.peg.76 | -
methylthioadenosine nucleosidase | 5-Methylthioadenosine + H2O => 5-Methylthio-D-ribose + Adenine | cytosol | 3.2.2.16, 3.2.2.9 | 411486.3.peg.1742 or 411486.3.peg.2118 | -
L-ProlineNADP+ 5-oxidoreductase | NADP+ + L-proline <=> 1-Pyrroline-5-carboxylate + 2 H+ + NADPH | cytosol | - | 411486.3.peg.1263 | -
L-ProlineNAD+ 5-Oxidoreductase | NAD+ + L-proline => 1-Pyrroline-5-carboxylate + 2 H+ + NADH | cytosol | 1.5.1.2, 1.5.99.8 | 411486.3.peg.1263 | -

Genes: 411486.3.peg.3109, 411486.3.peg.3106, 411486.3.peg.2246, 411486.3.peg.2247, 411486.3.peg.2580, 411486.3.peg.1859, 411486.3.peg.3108, 411486.3.peg.3097, 411486.3.peg.3410, 411486.3.peg.1036, 411486.3.peg.2129, 411486.3.peg.2357, 411486.3.peg.3099, 411486.3.peg.3308, 411486.3.peg.671, 411486.3.peg.76, 411486.3.peg.79, 411486.3.peg.1742, 411486.3.peg.2118, 411486.3.peg.1263